One subsystem of KBase model GCF_000025925.1, a genome-scale metabolic model of Xylanibacter ruminicola 23: 10 reactions.
The model file names no subsystems; reactions are grouped by the subsystem or pathway that their identifiers have in BiGG, VMH, KEGG or MetaCyc, so a group may be only a fragment of its pathway.

1. LPS heptose kinase I (LPS core synthesis)
   ATP + heptosyl-heptosyl-kdo2-lipidA => ADP + 4 H+ + phospho-heptosyl-heptosyl-kdo2-lipidA  (cytosol)

2. heptosyltransferase III (LPS core synthesis)
   ADP-L-glycero-D-manno-heptose + phospho-heptosyl-heptosyl-kdo2-lipidA => ADP + heptosyl-phospho-heptosyl-heptosyl-kdo2-lipidA  (cytosol)

3. LPS heptose kinase II (LPS core synthesis)
   ATP + heptosyl-phospho-heptosyl-heptosyl-kdo2-lipidA => ADP + H+ + phospho-heptosyl-phospho-heptosyl-heptosyl-kdo2-lipidA  (cytosol)

4. 3-deoxy-D-manno-octulosonic acid transferase III (LPS core biosynthesis)
   CMP-KDO + phospho-heptosyl-phospho-heptosyl-heptosyl-kdo2-lipidA => CMP + H+ + kdo-phospho-heptosyl-phospho-heptosyl-heptosyl-kdo2-lipidA  (cytosol)

5. rhamnosyltransferase I (LPS core biosynthesis)
   4 H+ + dTDP-rhamnose + kdo-phospho-heptosyl-phospho-heptosyl-heptosyl-kdo2-lipidA => dTDP + inner core oligosaccharide lipid A  (cytosol)

6. glucosyltransferase I (LPS core synthesis)
   UDP-glucose + inner core oligosaccharide lipid A => UDP + 4 H+ + glucosyl-inner core oligosaccharide lipid A  (cytosol)

7. galactosyltransferase I (LPS core synthesis)
   UDP-glucose + glucosyl-inner core oligosaccharide lipid A => UDP + galactosyl-glucosyl-inner core oligosaccharide lipid A  (cytosol)

8. glucosyltransferase II (LPS core synthesis)
   UDP-glucose + galactosyl-glucosyl-inner core oligosaccharide lipid A => UDP + glucosyl-galactosyl-glucosyl-inner core oligosaccharide lipid A  (cytosol)

9. glucosyltransferase III (LPS core synthesis)
   UDP-glucose + glucosyl-galactosyl-glucosyl-inner core oligosaccharide lipid A => UDP + glucosyl-glucosyl-galactosyl-glucosyl-inner core oligosaccharide lipid A  (cytosol)

10. heptosyltransferase IV (LPS core synthesis)
   ADP-L-glycero-D-manno-heptose + glucosyl-glucosyl-galactosyl-glucosyl-inner core oligosaccharide lipid A => ADP + core oligosaccharide lipid A  (cytosol)

Subsystem: Lipopolysaccharide Biosynthesis / Recycling